UO_31 (SysBioChalmers/EnzymeConstrained_humanModels): Serotonin and melatonin biosynthesis
Organism: Homo sapiens
5 reactions and 11 genes.

1. HMR_4537, EC 1.14.16.4
   O2 + tetrahydrobiopterin + tryptophan -> 4alpha-hydroxytetrahydrobiopterin + 5-hydroxy-L-tryptophan  (cytosol)
   Genes: TPH1

2. HMR_4559, EC 1.2.1.3
   5-hydroxyindoleacetaldehyde + H2O + NAD+ -> 5-hydroxyindoleacetate + 2 H+ + NADH  (cytosol)
   Genes: ALDH3A2 or ALDH2 or ALDH1B1 or ALDH9A1 or ALDH7A1
   Evidence: PMID 8155713, 8605195

3. HMR_4560, EC 1.2.3.1
   5-hydroxyindoleacetaldehyde + H2O + O2 -> 5-hydroxyindoleacetate + H+ + H2O2  (cytosol)
   Genes: AOX1
   Evidence: PMID 11569919, 16143537

4. HMR_4561, EC 1.1.1.1
   5-hydroxyindoleacetaldehyde + H+ + NADPH <-> 5-hydroxytryptophol + NADP+  (cytosol)
   Genes: ADHFE1 or ADH5
   Evidence: PMID 10336614

5. HMR_4563, EC 2.1.1.6
   5-hydroxytryptophol + SAM -> 5-methoxytryptophol + H+ + SAH  (cytosol)
   Genes: COMT or LRRC51
   Evidence: PMID 7743212, 11821057

Genes: TPH1, ALDH3A2, ALDH2, ALDH1B1, ALDH9A1, ALDH7A1, AOX1, ADHFE1, ADH5, COMT, LRRC51